# Phenylalanine metabolism - Pseudomonas sp. JY-Q
KEGG pathway psjy00360
Organism: Pseudomonas sp. JY-Q (Prokaryotes > Bacteria > other Gammaproteobacteria > Pseudomonas)
Genes are placed on KEGG's reference pathway by orthology. The organism may not use every step.
Class: Metabolism > Amino acid metabolism

[Phenylacetate degradation, phenylaxetate => acetyl-CoA/succinyl-CoA (module M00878, partly present)]
(1) Phenylacetic acid => Phenylacetyl-CoA. ATP + Phenylacetic acid + CoA <=> AMP + Diphosphate + Phenylacetyl-CoA (R02539, EC 6.2.1.30). Catalysed by phenylacetate-CoA ligase: AA098_14240.
(2) Phenylacetyl-CoA => 2-(1,2-Epoxy-1,2-dihydrophenyl)acetyl-CoA. Phenylacetyl-CoA + Oxygen + NADPH + H+ <=> 2-(1,2-Epoxy-1,2-dihydrophenyl)acetyl-CoA + H2O + NADP+ (R09838, EC 1.14.13.149). Catalysed by ring-1,2-phenylacetyl-CoA epoxidase subunit PaaA: AA098_14235; ring-1,2-phenylacetyl-CoA epoxidase subunit PaaB: paaB (AA098_14230); ring-1,2-phenylacetyl-CoA epoxidase subunit PaaC: AA098_14225; ring-1,2-phenylacetyl-CoA epoxidase subunit PaaD: AA098_14220; ring-1,2-phenylacetyl-CoA epoxidase subunit PaaE: AA098_14215.
(3) 2-(1,2-Epoxy-1,2-dihydrophenyl)acetyl-CoA <=> 2-Oxepin-2(3H)-ylideneacetyl-CoA (R09837, EC 5.3.3.18). Catalysed by 2-(1,2-epoxy-1,2-dihydrophenyl)acetyl-CoA isomerase: AA098_14260, AA098_17145.
(4) 2-Oxepin-2(3H)-ylideneacetyl-CoA => 3-Oxo-5,6-dehydrosuberyl-CoA semialdehyde. 2-Oxepin-2(3H)-ylideneacetyl-CoA + H2O <=> 3-Oxo-5,6-dehydrosuberyl-CoA semialdehyde (R09836, EC 3.3.2.12). Catalysed by oxepin-CoA hydrolase / 3-oxo-5,6-dehydrosuberyl-CoA semialdehyde dehydrogenase: AA098_14195.
(5) 3-Oxo-5,6-dehydrosuberyl-CoA semialdehyde => 3-Oxo-5,6-dehydrosuberyl-CoA. 3-Oxo-5,6-dehydrosuberyl-CoA semialdehyde + NADP+ + H2O <=> 3-Oxo-5,6-dehydrosuberyl-CoA + NADPH + H+ (R09820, EC 1.2.1.91). Catalysed by oxepin-CoA hydrolase / 3-oxo-5,6-dehydrosuberyl-CoA semialdehyde dehydrogenase: AA098_14195.
(6) 3-Oxo-5,6-dehydrosuberyl-CoA => 5-Carboxy-2-pentenoyl-CoA. 3-Oxo-5,6-dehydrosuberyl-CoA + CoA <=> 5-Carboxy-2-pentenoyl-CoA + Acetyl-CoA (R09839, EC 2.3.1.223). Catalysed by 2-(1,2-epoxy-1,2-dihydrophenyl)acetyl-CoA isomerase: AA098_14260, AA098_17145.
(7) 5-Carboxy-2-pentenoyl-CoA => (3S)-3-Hydroxyadipyl-CoA. 5-Carboxy-2-pentenoyl-CoA + H2O <=> (3S)-3-Hydroxyadipyl-CoA (R06942, EC 4.2.1.17). Catalysed by enoyl-CoA hydratase: AA098_09565, AA098_14265.
(8) (3S)-3-Hydroxyadipyl-CoA => 3-Oxoadipyl-CoA. (3S)-3-Hydroxyadipyl-CoA + NAD+ <=> 3-Oxoadipyl-CoA + NADH + H+ (R06941, EC 1.1.1.157). Catalysed by 3-hydroxybutyryl-CoA dehydrogenase: AA098_14255, AA098_17290.
(9) 3-Oxoadipyl-CoA => Succinyl-CoA. Reaction R00829. No gene is listed for this step.

[Further reactions]
- Phenylacetyl-CoA => Phenylacetic acid. Phenylacetyl-CoA + H2O <=> Phenylacetic acid + CoA (R09840, EC 3.1.2.-). Catalysed by acyl-CoA thioesterase: AA098_14250.
- Phenylpyruvate <=> L-Phenylalanine. L-Phenylalanine + 2-Oxoglutarate <=> Phenylpyruvate + L-Glutamate (R00694, EC 2.6.1.1, 2.6.1.57, 2.6.1.9). Catalysed by aspartate aminotransferase: AA098_18635, AA098_14945; histidinol-phosphate aminotransferase: AA098_22585; aromatic-amino-acid transaminase: AA098_08355, AA098_11795.
- D-Phenylalanine => Phenylpyruvate. D-Phenylalanine + H2O + Quinone <=> Phenylpyruvate + Ammonia + Hydroquinone (R01374, EC 1.4.5.1). Catalysed by D-amino-acid dehydrogenase: AA098_00620.
- Phenylpyruvate => 2-Hydroxyphenylacetate. Phenylpyruvate + Oxygen <=> 2-Hydroxyphenylacetate + CO2 (R01372, EC 1.13.11.27). Catalysed by 4-hydroxyphenylpyruvate dioxygenase: AA098_15470.
- Phenylacetaldehyde <=> Phenylacetic acid. Phenylacetaldehyde + NAD+ + H2O <=> Phenylacetic acid + NADH + H+ (R02536, EC 1.2.1.39). Catalysed by phenylacetaldehyde dehydrogenase: AA098_12450.
- 2-Phenylacetamide => Phenylacetic acid. 2-Phenylacetamide + H2O <=> Phenylacetic acid + Ammonia (R02540, EC 3.5.1.4). Catalysed by amidase: AA098_12750, AA098_13490.
- L-Phenylalanine => 2-Phenylacetamide. L-Phenylalanine + Oxygen <=> 2-Phenylacetamide + CO2 (R00698, EC 1.11.1.21). Catalysed by catalase-peroxidase: AA098_17045.
- L-Phenylalanine => Phenethylamine. L-Phenylalanine <=> Phenethylamine + CO2 (R00699, EC 4.1.1.28). Catalysed by aromatic-L-amino-acid/L-tryptophan decarboxylase: AA098_11430.
- Phenethylamine <=> Phenylacetaldehyde. Phenethylamine + Oxygen + H2O <=> Phenylacetaldehyde + Ammonia + Hydrogen peroxide (R02613, EC 1.4.3.4). Catalysed by monoamine oxidase: AA098_02055.
- L-Phenylalanine => L-Tyrosine. Tetrahydrobiopterin + L-Phenylalanine + Oxygen <=> Dihydrobiopterin + L-Tyrosine + H2O (R01795, EC 1.14.16.1). Catalysed by phenylalanine-4-hydroxylase: phhA (AA098_20245).
